ubiquinol-8 biosynthesis (eukaryotic) in Clostridium sp. CAG:354_28_25
Subsystem of 1896989.0 (lanl/friendlyNets), a genome-scale metabolic model of Clostridium sp. CAG:354_28_25. It holds 3 reactions.
The model file names no subsystems; reactions are grouped by the subsystem or pathway that their identifiers have in BiGG, VMH, KEGG or MetaCyc, so a group may be only a fragment of its pathway.

- NADPH + O2 + H+ + 3-Octaprenyl-4-hydroxybenzoate => 3,4-dihydroxy-5-all-trans-octaprenylbenzoate + H2O + NADP in the cytosol. RXN-9277 (EC 1.14.13.-), no gene assigned.
- S-Adenosyl-L-methionine + 3,4-dihydroxy-5-all-trans-octaprenylbenzoate => S-Adenosyl-homocysteine + H+ + 3-(3,7,11,15,19,23-octamethyltetracosa-2,6,10,14,18,22-hexaenyl) -4-hydroxy-5-methoxy-benzoic acid in the cytosol. 3-octaprenyl-4,5-dihydroxybenzoate methyltransferase (EC 2.1.1.114), no gene assigned.
- 3-(3,7,11,15,19,23-octamethyltetracosa-2,6,10,14,18,22-hexaenyl) -4-hydroxy-5-methoxy-benzoic acid + H+ => CO2 + 2-Octaprenyl-6-methoxyphenol in the cytosol. RXN-9283 (EC 4.1.1.-), no gene assigned.